SRR9274653.asm1 (Gibbons-Lab/2021_microbiome_course_data): genome-scale metabolic model of an organism or community that the file does not name
File SRR9274653.asm1.xml.gz in the GitHub repository Gibbons-Lab/2021_microbiome_course_data.
Description: This model was built with CarveMe version 1.5.1

The model has 2061 reactions, 1319 metabolites and 540 genes. Metabolites by compartment: cytosol 876, extracellular space 229, periplasm 214.
The model file names no subsystems; reactions are grouped by the subsystem or pathway that their identifiers have in BiGG, VMH, KEGG or MetaCyc, so a group may be only a fragment of its pathway.

Subsystems (reactions, genes):
- Exchange and demand reactions: 229, 0
- Transport, Inner Membrane: 204, 104
- Transport: 168, 120
- Alternate Carbon Metabolism: 96, 65
- Cofactor and Prosthetic Group Biosynthesis: 96, 67
- Glycerophospholipid metabolism: 88, 9
- Nucleotide Salvage Pathway: 84, 40
- PHAs Metabolism: 68, 2
- Transport, Outer Membrane Porin: 66, 2
- Cell Envelope Biosynthesis: 46, 25
- Inorganic Ion Transport and Metabolism: 46, 46
- Transport, extracellular: 45, 29
- Amino Acid Metabolism: 41, 23
- Reactions with no subsystem: 41, 24
- Arginine and proline metabolism: 33, 19
- Methionine Metabolism: 30, 16
- Purine and Pyrimidine Biosynthesis: 28, 31
- Glycolysis / Gluconeogenesis: 24, 26
- Murein Recycling: 22, 9
- Fatty Acid Metabolism: 21, 8
- Tyrosine, Tryptophan, and Phenylalanine Metabolism: 20, 22
- Transport, Outer Membrane: 19, 0
- Valine, leucine, and isoleucine metabolism: 18, 16
- Cofactor and Prosthetic Group Metabolism: 16, 14
- Threonine and Lysine Metabolism: 15, 18
- Butanoate metabolism: 14, 10
- Oxidative Phosphorylation: 14, 16
- Pentose phosphate pathway: 14, 13
- Cysteine Metabolism: 13, 12
- Amino acids and related molecules: 13, 9
- Citric Acid Cycle: 13, 13
- Histidine metabolism: 13, 11
- Starch and sucrose metabolism: 13, 13
- Folate Metabolism: 13, 11
- Pyruvate metabolism: 12, 15
- Nucleotide Metabolism: 12, 10
- ATP-driven transport: 12, 16
- Purine metabolism: 11, 8
- Glycine and Serine Metabolism: 10, 14
- Xenobiotic tolerance: 10, 1
- Alternate Carbon and Nitrogen source, Amines and Polyamines Metabolism: 9, 1
- Polyprenyl Metabolism: 8, 3
- Glutamate metabolism: 8, 15
- Metabolite Repair: 8, 2
- Alanine and Aspartate Metabolism: 7, 11
- Glycine, serine and threonine metabolism: 7, 6
- Fatty acid activation: 7, 5
- Transport, ABC system: 6, 12
- Carbohydrates and related molecules: 6, 4
- Murein Biosynthesis: 6, 5
- Nitrogen metabolism: 6, 5
- Secondary transporters: 6, 4
- Iron uptake and metabolism: 6, 3
- Lipid Metabolism: 6, 3
- Fructose and mannose metabolism: 5, 3
- Pentose and glucuronate interconversions: 5, 3
- Membrane Lipid Metabolism: 5, 3
- Redox Metabolism: 5, 3
- Aromatic Compound degradation: 5, 3
- Folate biosynthesis: 5, 3
- Valine, leucine and isoleucine degradation: 5, 3
- Thiamine metabolism: 5, 3
- Aromatic Compounds Degradation, B Ketoadipate pathway: 4, 1
- Lysine metabolism: 4, 3
- Sulfur metabolism: 4, 0
- Methylglyoxal Metabolism: 4, 7
- Pyrimidine metabolism: 4, 3
- Glyoxylate and dicarboxylate metabolism: 4, 3
- Glyoxylate Metabolism: 4, 2
- Sterol Biosynthesis: 4, 1
- Fatty acid synthesis: 4, 1
- Mannan Metabolism: 4, 1
- Xylan Metabolism: 4, 2
- Vitamins and Cofactor Biosynthesis: 4, 2
- Anaplerotic Reactions: 4, 4
- Central Metabolism: 3, 4
- Amino acid metabolism: Valine, Leucine and Isoleucine biosynthesis: 3, 3
- Riboflavin metabolism: 3, 3
- Transport of unknown mechanism: 3, 1
- Purine metabolism (De novo): 3, 4
- Transport, solvent extrusion: 3, 2
- PEP-dependent transporter: 3, 2
- Galactose metabolism: 3, 2
- Inositol phosphate metabolism: 3, 2
- Nucleotides and nucleic acids: 3, 2
- Cell Wall/Membrane/Envelope Metabolism: 3, 2
- Benzoate degradation: 2, 1
- Selenoamino acid metabolism: 2, 2
- Lysine biosynthesis: 2, 2
- Nucleotides: 2, 2
- Stickland Reaction: 2, 3
- Glycerolipid metabolism: 2, 6
- Other Amino Acid Metabolism: 2, 3
- Nicotinate and nicotinamide metabolism: 2, 1
- One carbon pool by folate: 2, 2
- NAD Metabolism: 2, 2
- Fatty Acid Degradation: 2, 5
- Energy Production and Conversion: 2, 1
- Lysine degradation: 2, 0
- Glucan Metabolism: 2, 2
- Terpenoid backbone biosynthesis: 2, 1
- Mannitol Metabolism: 2, 0
- Channel-type facilitator: 2, 1
- Biomass and maintenance functions: 2, 1
- TCA cycle: 2, 2
- Inorganic polyphosphates metabolism: 2, 1
- Aminosugar metabolism: 2, 2
- Pantothenate and CoA biosynthesis: 1, 0
- Aminosugars metabolism: 1, 1
- Amino acid metabolism: Cysteine and Methionine metabolism: 1, 1
- IMP Biosynthesis: 1, 2
- Phenylalanine, tyrosine and tryptophan biosynthesis: 1, 2
- Cofactor and Prosthetic Group Biosynthesis, Pantothenate and CoA Biosynthesis: 1, 1
- Alanine, aspartate and glutamate metabolism: 1, 1
- Cell Envelope Biosynthesis, Cellulose Metabolism: 1, 1
- Cellulose Metabolism: 1, 1
- Carbon metabolism: 1, 0
- Heavy Metal Tolerance: 1, 1
- Alternate Carbon, Ascorbate and Aldarate Metabolism: 1, 1
- Pyrimidine catabolism: 1, 2
- Methionine Salvage: 1, 0
- Methane metabolism: 1, 1
- Cholesterol metabolism: 1, 2
- Putative Transporters: 1, 1
- Sulfite metabolism: 1, 0
- Citrate cycle (TCA cycle): 1, 1
- Lipids: 1, 1
- Fatty acid elongation: 1, 1
- L-alpha-aminoadipic acid (L-AAA) biosynthesis: 1, 0
- Laminarine Metabolism: 1, 2
- Cysteine and methionine metabolism: 1, 0
- Cofactor biosynthesis: Folate biosynthesis: 1, 1
- beta-Alanine metabolism: 1, 1
- Other: 1, 0
- NO3 transport: 1, 0
- Ubiquinone and other terpenoid-quinone biosynthesis: 1, 0
- ORN transport: 1, 1
- Vitamin B6 metabolism: 1, 0
- Aromatic Acid Breakdown: 1, 0
- Phenylalanine metabolism: 1, 0
- Pyruvate metabolism/TCA Reactions: 1, 1
- Calvin cycle/Pentose phosphate pathway: 1, 1
- Propanoate metabolism: 1, 2
- CoA Biosynthesis: 1, 1
- Translation: 1, 2
- Raffinose Metabolism: 1, 1
- Alternate Carbon source: 1, 1
- Oxidoreduction of electron transfer metabolites: 1, 1
- MAL transport: 1, 0
- Phosphate and sulfur: 1, 0
- Thiamin Biosynthesis: 1, 1
- Tryptophan metabolism: 1, 4
- Peptidoglycan Metabolism: 1, 1
- Coenzymes and prosthetic groups: 1, 0

Biomass reaction Biomass reaction: 0.000223 10-Formyltetrahydrofolate + 0.513689 L-Alanine + 0.000223 S-Adenosyl-L-methionine + 0.295792 L-Arginine + 0.241055 L-Asparagine + 0.241055 L-Aspartate + 54.1248 ATP + 0.005205 Calcium + 0.005205 Chloride + 0.000576 Coenzyme A + 0.0001 Co2+ + 0.133508 CTP + 0.000709 Copper + 0.09158 L-Cysteine + 0.026166 DATP + 0.027017 DCTP + 0.027017 DGTP + 0.026166 DTTP + 0.000223 Flavin adenine dinucleotide oxidized + 0.006715 Fe2+ + 0.007808 Iron (Fe3+) + 0.26316 L-Glutamine + 0.26316 L-Glutamate + 0.612638 Glycine + 0.215096 GTP + 48.6015 H2O + 0.094738 L-Histidine + 0.290529 L-Isoleucine + 0.195193 Potassium + 0.450531 L-Leucine + 0.343161 L-Lysine + 0.153686 L-Methionine + 0.008675 Magnesium + 0.000223 5,10-Methylenetetrahydrofolate + 0.000691 Manganese + 0.0001 Menaquinol 8 + 0.001831 Nicotinamide adenine dinucleotide + 0.000447 Nicotinamide adenine dinucleotide phosphate + 0.185265 L-Phenylalanine + 0.221055 L-Proline + 0.000223 Pyridoxal 5'-phosphate + 0.000223 Riboflavin C17H20N4O6 + 0.215792 L-Serine + 0.004338 Sulfate + 0.000223 5,6,7,8-Tetrahydrofolate + 0.000223 Thiamine diphosphate + 0.253687 L-Threonine + 0.056843 L-Tryptophan + 0.137896 L-Tyrosine + 0.1 Undecaprenyl-diphospho-N-acetylmuramoyl-(N-acetylglucosamine)-L-ala-D-glu-meso-2,6-diaminopimeloyl-D-ala-D-ala + 0.144104 UTP + 0.423162 L-Valine + 0.000341 Zinc => 53.95 ADP + 53.95 H+ + 53.9457 Phosphate + 0.773903 Diphosphate